De Novo Triacylglycerol Biosynthesis TG(8:0/14:0/i-24:0) (SMP0037218, PW038121)

Organism: Homo sapiens
Category: Metabolic

Description
A triglyceride (TG, triacylglycerol, TAG, or triacylglyceride) is an ester derived from glycerol and three fatty acids. Triglycerides are the main constituents of body fat in humans and other animals, as well as vegetable fat. They are also present in the blood to enable the bidirectional transference of adipose fat and blood glucose from the liver, and are a major component of human skin oils. (Wikipedia) De novo biosynthesis of triglycerides is also known as the phosphatidic acid pathway, and it is mainly associated with the liver and adipose tissue. All membrane-localized enzymes are coloured dark green in the image. First, dihydroxyacetone phosphate (or glycerone phosphate) from glycolysis is used by the cytosolic enzyme glycerol-3-phosphate dehydrogenase [NAD(+)] to synthesize sn-glycerol 3-phosphate. Second, the mitochondrial outer membrane enzyme glycerol-3-phosphate acyltransferase esterifies an acyl-group to the sn-1 position of sn-glycerol 3-phosphate to form 1-acyl-sn-glycerol 3-phosphate (lysophosphatidic acid or LPA). The next three steps are localized to the endoplasmic reticulum membrane. The enzyme 1-acyl-sn-glycerol-3-phosphate acyltransferase converts LPA into phosphatidic acid (1,2-diacyl-sn-glycerol 3-phosphate) by esterifying an acyl-group to the sn-2 position of the glycerol backbone. Next, magnesium-dependent phosphatidate phosphatase catalyzes the conversion of phosphatidic acid into diacylglycerol. Last, the enzyme diacylglycerol O-acyltransferase synthesizes triacylglycerol from diacylglycerol and a fatty acyl-CoA.

Reactions and transport
1. NADH + Dihydroxyacetone phosphate + Hydrogen Ion => NAD + Glycerol 3-phosphate; catalyst: Glycerol-3-phosphate dehydrogenase [NAD(+)], cytoplasmic (GPD1)
2. Octanoyl-CoA + Glycerol 3-phosphate => Coenzyme A + LPA(8:0/0:0); catalyst: Glycerol-3-phosphate acyltransferase 1, mitochondrial (GPAM)
3. LPA(8:0/0:0) + Tetradecanoyl-CoA => Coenzyme A + PA(8:0/14:0); catalyst: 1-acyl-sn-glycerol-3-phosphate acyltransferase alpha (AGPAT1)
4. Water + PA(8:0/14:0) => DG(8:0/14:0/0:0) + Phosphate; catalyst: Phosphatidate phosphatase LPIN1 (LPIN1)
5. Isotetracosanoyl-CoA + DG(8:0/14:0/0:0) => Coenzyme A + TG(8:0/14:0/i-24:0); catalyst: Diacylglycerol O-acyltransferase 1 (DGAT1)

Linked pathways
Glycolysis via Dihydroxyacetone phosphate

Proteins
Glycerol-3-phosphate acyltransferase 1, mitochondrial (GPAM, Q9HCL2); Glycerol-3-phosphate dehydrogenase [NAD(+)], cytoplasmic (GPD1, P21695); 1-acyl-sn-glycerol-3-phosphate acyltransferase alpha (AGPAT1, Q99943); Diacylglycerol O-acyltransferase 1 (DGAT1, O75907); Phosphatidate phosphatase LPIN1 (LPIN1, Q14693)

Metabolites
Coenzyme A; DG(8:0/14:0/0:0); Dihydroxyacetone phosphate; Glycerol 3-phosphate; Hydrogen Ion; Isotetracosanoyl-CoA; LPA(8:0/0:0); NAD; NADH; Octanoyl-CoA; PA(8:0/14:0); Phosphate; TG(8:0/14:0/i-24:0); Tetradecanoyl-CoA; Water

References
PMID 18238778, PMID 21873652, PMID 16214399, PMID 8944226, PMID 24549054, PMID 7772607, PMID 14702039, PMID 17974005